Biosynthesis of amino acids - Cryptococcus deuterogattii
KEGG pathway cdeu01230
Organism: Cryptococcus deuterogattii (Eukaryotes > Fungi > Basidiomycetes > Tremellomycetes)
Derived from the reference map by orthology, which does not show that the pathway is active here.
Class: Pathway map

Valine/isoleucine biosynthesis, pyruvate => valine / 2-oxobutanoate => isoleucine (module M00019, complete in this genome)
1. Pyruvate => (S)-2-Acetolactate. (S)-2-Acetolactate + CO2 <=> 2 Pyruvate (R00226, EC 2.2.1.6). Catalysed by acetolactate synthase I/II/III large subunit: CNBG_0302; acetolactate synthase I/III small subunit: CNBG_5039.
2. (S)-2-Acetolactate <=> 3-Hydroxy-3-methyl-2-oxobutanoic acid (R05071, EC 1.1.1.86). Catalysed by ketol-acid reductoisomerase: CNBG_1816.
3. 3-Hydroxy-3-methyl-2-oxobutanoic acid => (R)-2,3-Dihydroxy-3-methylbutanoate. (R)-2,3-Dihydroxy-3-methylbutanoate + NADP+ <=> 3-Hydroxy-3-methyl-2-oxobutanoic acid + NADPH + H+ (R04440, EC 1.1.1.86). Catalysed by ketol-acid reductoisomerase: CNBG_1816.
* Alternative to steps 2-3: (S)-2-Acetolactate => (R)-2,3-Dihydroxy-3-methylbutanoate. (R)-2,3-Dihydroxy-3-methylbutanoate + NADP+ <=> (S)-2-Acetolactate + NADPH + H+ (R04439, EC 1.1.1.86). Catalysed by ketol-acid reductoisomerase: CNBG_1816.
4. (R)-2,3-Dihydroxy-3-methylbutanoate => 3-Methyl-2-oxobutanoic acid. (R)-2,3-Dihydroxy-3-methylbutanoate <=> 3-Methyl-2-oxobutanoic acid + H2O (R04441, EC 4.2.1.9). Catalysed by dihydroxy-acid dehydratase: CNBG_4375.
5. 3-Methyl-2-oxobutanoic acid <=> L-Valine. L-Valine + 2-Oxoglutarate <=> 3-Methyl-2-oxobutanoic acid + L-Glutamate (R01214, EC 2.6.1.42). Catalysed by branched-chain amino acid aminotransferase: CNBG_5086, CNBG_6142.
6. New starting compound: 2-Oxobutanoate => (S)-2-Aceto-2-hydroxybutanoate. Pyruvate + 2-Oxobutanoate <=> (S)-2-Aceto-2-hydroxybutanoate + CO2 (R08648, EC 2.2.1.6). Catalysed by acetolactate synthase I/II/III large subunit: CNBG_0302; acetolactate synthase I/III small subunit: CNBG_5039.
7. (S)-2-Aceto-2-hydroxybutanoate <=> (R)-3-Hydroxy-3-methyl-2-oxopentanoate (R05069, EC 1.1.1.86). Catalysed by ketol-acid reductoisomerase: CNBG_1816.
8. (R)-3-Hydroxy-3-methyl-2-oxopentanoate => (R)-2,3-Dihydroxy-3-methylpentanoate. (R)-2,3-Dihydroxy-3-methylpentanoate + NADP+ <=> (R)-3-Hydroxy-3-methyl-2-oxopentanoate + NADPH + H+ (R05068, EC 1.1.1.86). Catalysed by ketol-acid reductoisomerase: CNBG_1816.
9. (R)-2,3-Dihydroxy-3-methylpentanoate => (S)-3-Methyl-2-oxopentanoic acid. (R)-2,3-Dihydroxy-3-methylpentanoate <=> (S)-3-Methyl-2-oxopentanoic acid + H2O (R05070, EC 4.2.1.9). Catalysed by dihydroxy-acid dehydratase: CNBG_4375.
10. (S)-3-Methyl-2-oxopentanoic acid <=> L-Isoleucine. L-Isoleucine + 2-Oxoglutarate <=> (S)-3-Methyl-2-oxopentanoic acid + L-Glutamate (R02199, EC 2.6.1.42). Catalysed by branched-chain amino acid aminotransferase: CNBG_5086, CNBG_6142.

Histidine biosynthesis, PRPP => histidine (module M00026, complete in this genome)
1. 5-Phospho-alpha-D-ribose 1-diphosphate => 1-(5-Phospho-D-ribosyl)-ATP. 1-(5-Phospho-D-ribosyl)-ATP + Diphosphate <=> ATP + 5-Phospho-alpha-D-ribose 1-diphosphate (R01071, EC 2.4.2.17). Catalysed by ATP phosphoribosyltransferase: CNBG_0601.
2. 1-(5-Phospho-D-ribosyl)-ATP => Phosphoribosyl-AMP. 1-(5-Phospho-D-ribosyl)-ATP + H2O <=> Phosphoribosyl-AMP + Diphosphate (R04035, EC 3.6.1.31). Catalysed by phosphoribosyl-ATP pyrophosphohydrolase / phosphoribosyl-AMP cyclohydrolase / histidinol dehydrogenase: CNBG_5897.
3. Phosphoribosyl-AMP => 5-(5-Phospho-D-ribosylaminoformimino)-1-(5-phosphoribosyl)-imidazole-4-carboxamide. Phosphoribosyl-AMP + H2O <=> 5-(5-Phospho-D-ribosylaminoformimino)-1-(5-phosphoribosyl)-imidazole-4-carboxamide (R04037, EC 3.5.4.19). Catalysed by phosphoribosyl-ATP pyrophosphohydrolase / phosphoribosyl-AMP cyclohydrolase / histidinol dehydrogenase: CNBG_5897.
4. 5-(5-Phospho-D-ribosylaminoformimino)-1-(5-phosphoribosyl)-imidazole-4-carboxamide <=> N-(5'-Phospho-D-1'-ribulosylformimino)-5-amino-1-(5''-phospho-D-ribosyl)-4-imidazolecarboxamide (R04640, EC 5.3.1.16). Catalysed by phosphoribosylformimino-5-aminoimidazole carboxamide ribotide isomerase: CNBG_0049.
5. N-(5'-Phospho-D-1'-ribulosylformimino)-5-amino-1-(5''-phospho-D-ribosyl)-4-imidazolecarboxamide => D-erythro-1-(Imidazol-4-yl)glycerol 3-phosphate. N-(5'-Phospho-D-1'-ribulosylformimino)-5-amino-1-(5''-phospho-D-ribosyl)-4-imidazolecarboxamide + L-Glutamine <=> D-erythro-1-(Imidazol-4-yl)glycerol 3-phosphate + 1-(5'-Phosphoribosyl)-5-amino-4-imidazolecarboxamide + L-Glutamate (R04558, EC 4.3.2.10). Catalysed by imidazole glycerol-phosphate synthase: CNBG_1189.
6. D-erythro-1-(Imidazol-4-yl)glycerol 3-phosphate => 3-(Imidazol-4-yl)-2-oxopropyl phosphate. D-erythro-1-(Imidazol-4-yl)glycerol 3-phosphate <=> 3-(Imidazol-4-yl)-2-oxopropyl phosphate + H2O (R03457, EC 4.2.1.19). Catalysed by imidazoleglycerol-phosphate dehydratase: CNBG_4362.
7. 3-(Imidazol-4-yl)-2-oxopropyl phosphate => L-Histidinol phosphate. L-Histidinol phosphate + 2-Oxoglutarate <=> 3-(Imidazol-4-yl)-2-oxopropyl phosphate + L-Glutamate (R03243, EC 2.6.1.9). Catalysed by histidinol-phosphate aminotransferase: CNBG_1530.
8. L-Histidinol phosphate => L-Histidinol. L-Histidinol phosphate + H2O <=> L-Histidinol + Orthophosphate (R03013, EC 3.1.3.15). Catalysed by histidinol-phosphatase (PHP family): CNBG_3512.
9. L-Histidinol => L-Histidinal. L-Histidinol + NAD+ <=> L-Histidinal + NADH + H+ (R03012, EC 1.1.1.23). Catalysed by phosphoribosyl-ATP pyrophosphohydrolase / phosphoribosyl-AMP cyclohydrolase / histidinol dehydrogenase: CNBG_5897.
10. L-Histidinal => L-Histidine. L-Histidinal + H2O + NAD+ <=> L-Histidine + NADH + H+ (R01163, EC 1.1.1.23). Catalysed by phosphoribosyl-ATP pyrophosphohydrolase / phosphoribosyl-AMP cyclohydrolase / histidinol dehydrogenase: CNBG_5897.

Shikimate pathway, phosphoenolpyruvate + erythrose-4P => chorismate (module M00022, complete in this genome)
1. Phosphoenolpyruvate + D-Erythrose 4-phosphate => 2-Dehydro-3-deoxy-D-arabino-heptonate 7-phosphate. Phosphoenolpyruvate + D-Erythrose 4-phosphate + H2O <=> 2-Dehydro-3-deoxy-D-arabino-heptonate 7-phosphate + Orthophosphate (R01826, EC 2.5.1.54). Catalysed by 3-deoxy-7-phosphoheptulonate synthase: CNBG_3451, CNBG_4721, CNBG_5967.
2. 2-Dehydro-3-deoxy-D-arabino-heptonate 7-phosphate => 3-Dehydroquinate. 2-Dehydro-3-deoxy-D-arabino-heptonate 7-phosphate <=> 3-Dehydroquinate + Orthophosphate (R03083, EC 4.2.3.4). Catalysed by pentafunctional AROM polypeptide: CNBG_0103.
3. 3-Dehydroquinate => 3-Dehydroshikimate. 3-Dehydroquinate <=> 3-Dehydroshikimate + H2O (R03084, EC 4.2.1.10). Catalysed by pentafunctional AROM polypeptide: CNBG_0103.
4. 3-Dehydroshikimate => Shikimate. Shikimate + NADP+ <=> 3-Dehydroshikimate + NADPH + H+ (R02413, EC 1.1.1.25). Catalysed by pentafunctional AROM polypeptide: CNBG_0103.
5. Shikimate => Shikimate 3-phosphate. ATP + Shikimate <=> ADP + Shikimate 3-phosphate (R02412, EC 2.7.1.71). Catalysed by pentafunctional AROM polypeptide: CNBG_0103.
6. Shikimate 3-phosphate => 5-O-(1-Carboxyvinyl)-3-phosphoshikimate. Phosphoenolpyruvate + Shikimate 3-phosphate <=> Orthophosphate + 5-O-(1-Carboxyvinyl)-3-phosphoshikimate (R03460, EC 2.5.1.19). Catalysed by pentafunctional AROM polypeptide: CNBG_0103.
7. 5-O-(1-Carboxyvinyl)-3-phosphoshikimate => Chorismate. 5-O-(1-Carboxyvinyl)-3-phosphoshikimate <=> Chorismate + Orthophosphate (R01714, EC 4.2.3.5). Catalysed by chorismate synthase: CNBG_4250.

Lysine biosynthesis, AAA pathway, 2-oxoglutarate => 2-aminoadipate => lysine (module M00030, complete in this genome)
1. 2-Oxoglutarate + Acetyl-CoA => (R)-2-Hydroxybutane-1,2,4-tricarboxylate. Acetyl-CoA + H2O + 2-Oxoglutarate <=> (R)-2-Hydroxybutane-1,2,4-tricarboxylate + CoA (R00271, EC 2.3.3.14). Catalysed by homocitrate synthase: CNBG_0572.
2. (R)-2-Hydroxybutane-1,2,4-tricarboxylate => (Z)-But-1-ene-1,2,4-tricarboxylate. (R)-2-Hydroxybutane-1,2,4-tricarboxylate <=> (Z)-But-1-ene-1,2,4-tricarboxylate + H2O (R03444, EC 4.2.1.-). Catalysed by homoaconitase: CNBG_4882.
3. (Z)-But-1-ene-1,2,4-tricarboxylate => Homoisocitrate. Homoisocitrate <=> (Z)-But-1-ene-1,2,4-tricarboxylate + H2O (R04371, EC 4.2.1.36). Catalysed by homoaconitate hydratase: CNBG_3213.
4. Homoisocitrate => 2-Oxoadipate. Homoisocitrate + NAD+ <=> 2-Oxoadipate + CO2 + NADH + H+ (R01934, EC 1.1.1.87). Catalysed by homoisocitrate dehydrogenase: CNBG_0832.
5. 2-Oxoadipate <=> L-2-Aminoadipate. L-2-Aminoadipate + 2-Oxoglutarate <=> 2-Oxoadipate + L-Glutamate (R01939, EC 2.6.1.39). Catalysed by aromatic amino acid aminotransferase I / 2-aminoadipate transaminase: CNBG_1526.
6. L-2-Aminoadipate => L-2-Aminoadipate adenylate. L-2-Aminoadipate + ATP <=> L-2-Aminoadipate adenylate + Diphosphate (R03098, EC 1.2.1.95). Catalysed by L-2-aminoadipate reductase: CNBG_2041.
7. L-2-Aminoadipate adenylate => alpha-Aminoadipoyl-S-acyl enzyme. L-2-Aminoadipate adenylate + Holo-Lys2 <=> alpha-Aminoadipoyl-S-acyl enzyme + AMP (R04863, EC 1.2.1.95). Catalysed by L-2-aminoadipate reductase: CNBG_2041.
8. alpha-Aminoadipoyl-S-acyl enzyme => L-2-Aminoadipate 6-semialdehyde. alpha-Aminoadipoyl-S-acyl enzyme + NADPH + H+ <=> L-2-Aminoadipate 6-semialdehyde + Holo-Lys2 + NADP+ (R04390, EC 1.2.1.95). Catalysed by L-2-aminoadipate reductase: CNBG_2041.
9. L-2-Aminoadipate 6-semialdehyde => N6-(L-1,3-Dicarboxypropyl)-L-lysine. N6-(L-1,3-Dicarboxypropyl)-L-lysine + NADP+ + H2O <=> L-Glutamate + L-2-Aminoadipate 6-semialdehyde + NADPH + H+ (R02315, EC 1.5.1.10). Catalysed by spermidine synthase / saccharopine dehydrogenase (NADP+, L-glutamate-forming): CNBG_2136.
10. N6-(L-1,3-Dicarboxypropyl)-L-lysine => L-Lysine. N6-(L-1,3-Dicarboxypropyl)-L-lysine + NAD+ + H2O <=> L-Lysine + 2-Oxoglutarate + NADH + H+ (R00715, EC 1.5.1.7). Catalysed by saccharopine dehydrogenase (NAD+, L-lysine forming): CNBG_5912.

Tryptophan biosynthesis, chorismate => tryptophan (module M00023, complete in this genome)
1. Chorismate => Anthranilate. Chorismate + Ammonia <=> Anthranilate + Pyruvate + H2O (R00985, EC 4.1.3.27). Catalysed by anthranilate synthase component I: CNBG_1889; anthranilate synthase / indole-3-glycerol phosphate synthase / phosphoribosylanthranilate isomerase: CNBG_9257. Alternatively: Chorismate + L-Glutamine <=> Anthranilate + Pyruvate + L-Glutamate (R00986, EC 4.1.3.27). Catalysed by anthranilate synthase component I: CNBG_1889; anthranilate synthase / indole-3-glycerol phosphate synthase / phosphoribosylanthranilate isomerase: CNBG_9257.
2. Anthranilate => N-(5-Phospho-D-ribosyl)anthranilate. N-(5-Phospho-D-ribosyl)anthranilate + Diphosphate <=> Anthranilate + 5-Phospho-alpha-D-ribose 1-diphosphate (R01073, EC 2.4.2.18). Catalysed by anthranilate phosphoribosyltransferase: CNBG_1125.
3. N-(5-Phospho-D-ribosyl)anthranilate <=> 1-(2-Carboxyphenylamino)-1-deoxy-D-ribulose 5-phosphate (R03509, EC 5.3.1.24). Catalysed by anthranilate synthase / indole-3-glycerol phosphate synthase / phosphoribosylanthranilate isomerase: CNBG_9257.
4. 1-(2-Carboxyphenylamino)-1-deoxy-D-ribulose 5-phosphate => Indoleglycerol phosphate. 1-(2-Carboxyphenylamino)-1-deoxy-D-ribulose 5-phosphate <=> Indoleglycerol phosphate + CO2 + H2O (R03508, EC 4.1.1.48). Catalysed by anthranilate synthase / indole-3-glycerol phosphate synthase / phosphoribosylanthranilate isomerase: CNBG_9257.
5. Indoleglycerol phosphate => L-Tryptophan. L-Serine + Indoleglycerol phosphate <=> L-Tryptophan + D-Glyceraldehyde 3-phosphate + H2O (R02722, EC 4.2.1.20). Catalysed by tryptophan synthase: CNBG_1280.

Glycolysis, core module involving three-carbon compounds (module M00002, complete in this genome)
1. Glycerone phosphate <=> D-Glyceraldehyde 3-phosphate. D-Glyceraldehyde 3-phosphate <=> Glycerone phosphate (R01015, EC 5.3.1.1). Catalysed by triosephosphate isomerase (TIM): CNBG_9572.
2. D-Glyceraldehyde 3-phosphate <=> 3-Phospho-D-glyceroyl phosphate. D-Glyceraldehyde 3-phosphate + Orthophosphate + NAD+ <=> 3-Phospho-D-glyceroyl phosphate + NADH + H+ (R01061, EC 1.2.1.12). Catalysed by glyceraldehyde 3-phosphate dehydrogenase (phosphorylating): CNBG_1866, CNBG_2547.
3. 3-Phospho-D-glyceroyl phosphate <=> 3-Phospho-D-glycerate. ATP + 3-Phospho-D-glycerate <=> ADP + 3-Phospho-D-glyceroyl phosphate (R01512, EC 2.7.2.3). Catalysed by phosphoglycerate kinase: CNBG_2246.
4. 3-Phospho-D-glycerate <=> 2-Phospho-D-glycerate. 2-Phospho-D-glycerate <=> 3-Phospho-D-glycerate (R01518, EC 5.4.2.12). Catalysed by 2,3-bisphosphoglycerate-independent phosphoglycerate mutase: CNBG_3753.
5. 2-Phospho-D-glycerate <=> Phosphoenolpyruvate. 2-Phospho-D-glycerate <=> Phosphoenolpyruvate + H2O (R00658, EC 4.2.1.11). Catalysed by enolase 1/2/3: CNBG_3703.
6. Phosphoenolpyruvate => Pyruvate. ATP + Pyruvate <=> ADP + Phosphoenolpyruvate (R00200, EC 2.7.1.40). Catalysed by pyruvate kinase: CNBG_3344.

Threonine biosynthesis, aspartate => homoserine => threonine (module M00018, complete in this genome)
1. L-Aspartate => 4-Phospho-L-aspartate. ATP + L-Aspartate <=> ADP + 4-Phospho-L-aspartate (R00480, EC 2.7.2.4). Catalysed by aspartate kinase: CNBG_2695.
2. 4-Phospho-L-aspartate => L-Aspartate 4-semialdehyde. L-Aspartate 4-semialdehyde + Orthophosphate + NADP+ <=> 4-Phospho-L-aspartate + NADPH + H+ (R02291, EC 1.2.1.11). Catalysed by aspartate-semialdehyde dehydrogenase: CNBG_0315.
3. L-Aspartate 4-semialdehyde => L-Homoserine. L-Homoserine + NAD+ <=> L-Aspartate 4-semialdehyde + NADH + H+ (R01773, EC 1.1.1.3). Catalysed by homoserine dehydrogenase: CNBG_5616. Alternatively: L-Homoserine + NADP+ <=> L-Aspartate 4-semialdehyde + NADPH + H+ (R01775, EC 1.1.1.3). Catalysed by homoserine dehydrogenase: CNBG_5616.
4. L-Homoserine => O-Phospho-L-homoserine. ATP + L-Homoserine <=> ADP + O-Phospho-L-homoserine (R01771, EC 2.7.1.39). Catalysed by homoserine kinase: CNBG_2887.
5. O-Phospho-L-homoserine => L-Threonine. O-Phospho-L-homoserine + H2O <=> L-Threonine + Orthophosphate (R01466, EC 4.2.3.1). Catalysed by threonine synthase: CNBG_0018.

Ornithine biosynthesis, glutamate => ornithine (module M00028, complete in this genome)
1. L-Glutamate => N-Acetyl-L-glutamate. Acetyl-CoA + L-Glutamate <=> CoA + N-Acetyl-L-glutamate (R00259, EC 2.3.1.1). Catalysed by amino-acid N-acetyltransferase: CNBG_3479; glutamate N-acetyltransferase / amino-acid N-acetyltransferase: CNBG_0805.
2. N-Acetyl-L-glutamate => N-Acetyl-L-glutamate 5-phosphate. ATP + N-Acetyl-L-glutamate <=> ADP + N-Acetyl-L-glutamate 5-phosphate (R02649, EC 2.7.2.8). Catalysed by N-acetyl-gamma-glutamyl-phosphate reductase / acetylglutamate kinase: CNBG_1790.
3. N-Acetyl-L-glutamate 5-phosphate => N-Acetyl-L-glutamate 5-semialdehyde. N-Acetyl-L-glutamate 5-semialdehyde + Orthophosphate + NADP+ <=> N-Acetyl-L-glutamate 5-phosphate + NADPH + H+ (R03443, EC 1.2.1.38). Catalysed by N-acetyl-gamma-glutamyl-phosphate reductase / acetylglutamate kinase: CNBG_1790.
4. N-Acetyl-L-glutamate 5-semialdehyde => N-Acetylornithine. N-Acetylornithine + 2-Oxoglutarate <=> N-Acetyl-L-glutamate 5-semialdehyde + L-Glutamate (R02283, EC 2.6.1.11). Catalysed by acetylornithine aminotransferase: CNBG_1306.
5. N-Acetylornithine => L-Ornithine. N-Acetylornithine + L-Glutamate <=> L-Ornithine + N-Acetyl-L-glutamate (R02282, EC 2.3.1.35). Catalysed by glutamate N-acetyltransferase / amino-acid N-acetyltransferase: CNBG_0805.

Pentose phosphate pathway, non-oxidative phase, fructose-6P => ribose-5P (module M00007, complete in this genome)
1. D-Fructose 6-phosphate + D-Glyceraldehyde 3-phosphate <=> D-Erythrose 4-phosphate + D-Xylulose 5-phosphate (R01067, EC 2.2.1.1). Catalysed by transketolase: CNBG_0547.
2. D-Erythrose 4-phosphate + D-Fructose 6-phosphate <=> Sedoheptulose 7-phosphate + D-Glyceraldehyde 3-phosphate. Sedoheptulose 7-phosphate + D-Glyceraldehyde 3-phosphate <=> D-Erythrose 4-phosphate + D-Fructose 6-phosphate (R08575, EC 2.2.1.2). Catalysed by transaldolase: CNBG_2968, CNBG_5449.
3. Sedoheptulose 7-phosphate + D-Glyceraldehyde 3-phosphate <=> D-Ribose 5-phosphate + D-Xylulose 5-phosphate (R01641, EC 2.2.1.1). Catalysed by transketolase: CNBG_0547.
4. D-Xylulose 5-phosphate <=> D-Ribulose 5-phosphate. D-Ribulose 5-phosphate <=> D-Xylulose 5-phosphate (R01529, EC 5.1.3.1). Catalysed by ribulose-phosphate 3-epimerase: CNBG_9114.
5. D-Ribulose 5-phosphate <=> D-Ribose 5-phosphate. D-Ribose 5-phosphate <=> D-Ribulose 5-phosphate (R01056, EC 5.3.1.6). Catalysed by ribose 5-phosphate isomerase A: CNBG_5972; ribose 5-phosphate isomerase B: CNBG_1111.

Citrate cycle, first carbon oxidation, oxaloacetate => 2-oxoglutarate (module M00010, complete in this genome)
1. Oxaloacetate + Acetyl-CoA => Citrate. Citrate + CoA <=> Acetyl-CoA + H2O + Oxaloacetate (R00351, EC 2.3.3.1). Catalysed by citrate synthase: CNBG_0493.
2. Citrate => Isocitrate. Citrate <=> cis-Aconitate + H2O (R01325, EC 4.2.1.3). Catalysed by aconitate hydratase: CNBG_0705, CNBG_2182. Then: Isocitrate <=> cis-Aconitate + H2O (R01900, EC 4.2.1.3). Catalysed by aconitate hydratase: CNBG_0705, CNBG_2182. Alternatively: Citrate <=> Isocitrate (R01324, EC 4.2.1.3). Catalysed by aconitate hydratase: CNBG_0705, CNBG_2182.
3. Isocitrate => 2-Oxoglutarate. Isocitrate + NADP+ <=> Oxalosuccinate + NADPH + H+ (R01899, EC 1.1.1.42). Catalysed by isocitrate dehydrogenase: CNBG_5547. Then: Oxalosuccinate <=> 2-Oxoglutarate + CO2 (R00268, EC 1.1.1.42). Catalysed by isocitrate dehydrogenase: CNBG_5547. Alternatively: Isocitrate + NADP+ <=> 2-Oxoglutarate + CO2 + NADPH + H+ (R00267, EC 1.1.1.42). Catalysed by isocitrate dehydrogenase: CNBG_5547. Alternatively: Isocitrate + NAD+ <=> 2-Oxoglutarate + CO2 + NADH + H+ (R00709, EC 1.1.1.41). Catalysed by isocitrate dehydrogenase (NAD+): CNBG_1432, CNBG_5618.

Tyrosine biosynthesis, chorismate => HPP => tyrosine (module M00025, complete in this genome)
1. Chorismate <=> Prephenate (R01715, EC 5.4.99.5). Catalysed by chorismate mutase: CNBG_4787.
2. Prephenate => 3-(4-Hydroxyphenyl)pyruvate. Prephenate + NADP+ <=> 3-(4-Hydroxyphenyl)pyruvate + CO2 + NADPH + H+ (R01730, EC 1.3.1.13). Catalysed by prephenate dehydrogenase (NADP+): CNBG_2957.
3. 3-(4-Hydroxyphenyl)pyruvate => L-Tyrosine. L-Tyrosine + 2-Oxoglutarate <=> 3-(4-Hydroxyphenyl)pyruvate + L-Glutamate (R00734, EC 2.6.1.1, 2.6.1.5, 2.6.1.57, 2.6.1.9). Catalysed by histidinol-phosphate aminotransferase: CNBG_1530; aromatic amino acid aminotransferase I / 2-aminoadipate transaminase: CNBG_1526; aspartate aminotransferase, mitochondrial: CNBG_4763, CNBG_4801.

Proline biosynthesis, glutamate => proline (module M00015, complete in this genome)
1. L-Glutamate => L-Glutamyl 5-phosphate. ATP + L-Glutamate <=> ADP + L-Glutamyl 5-phosphate (R00239, EC 2.7.2.11). Catalysed by glutamate 5-kinase: CNBG_4466.
2. L-Glutamyl 5-phosphate => L-Glutamate 5-semialdehyde. L-Glutamate 5-semialdehyde + Orthophosphate + NADP+ <=> L-Glutamyl 5-phosphate + NADPH + H+ (R03313, EC 1.2.1.41). Catalysed by glutamate-5-semialdehyde dehydrogenase: CNBG_4689.
3. L-Glutamate 5-semialdehyde => (S)-1-Pyrroline-5-carboxylate. L-Glutamate 5-semialdehyde <=> (S)-1-Pyrroline-5-carboxylate + H2O (R03314). Non-enzymatic.
4. (S)-1-Pyrroline-5-carboxylate => L-Proline. L-Proline + NADP+ <=> (S)-1-Pyrroline-5-carboxylate + NADPH + H+ (R01251, EC 1.5.1.2). Catalysed by pyrroline-5-carboxylate reductase: CNBG_1648.

Arginine biosynthesis, ornithine => arginine (module M00844, complete in this genome)
1. Carbamoyl phosphate + L-Ornithine => L-Citrulline. Carbamoyl phosphate + L-Ornithine <=> Orthophosphate + L-Citrulline (R01398, EC 2.1.3.3). Catalysed by ornithine carbamoyltransferase: CNBG_3466.
2. L-Citrulline + L-Aspartate => N-(L-Arginino)succinate. ATP + L-Citrulline + L-Aspartate <=> AMP + Diphosphate + N-(L-Arginino)succinate (R01954, EC 6.3.4.5). Catalysed by argininosuccinate synthase: CNBG_6034.
3. N-(L-Arginino)succinate => L-Arginine + Fumarate. N-(L-Arginino)succinate <=> Fumarate + L-Arginine (R01086, EC 4.3.2.1). Catalysed by argininosuccinate lyase: CNBG_3478.

Cysteine biosynthesis, homocysteine + serine => cysteine (module M00338, complete in this genome)
1. L-Serine + L-Homocysteine => L-Cystathionine. L-Serine + L-Homocysteine <=> L-Cystathionine + H2O (R01290, EC 4.2.1.22). Catalysed by cystathionine beta-synthase: CNBG_1291.
2. L-Cystathionine => L-Cysteine. L-Cystathionine + H2O <=> L-Cysteine + Ammonia + 2-Oxobutanoate (R01001, EC 4.4.1.1). Catalysed by cystathionine gamma-lyase: CNBG_5012.

Methionine biosynthesis, aspartate => homoserine => methionine (module M00017, partly present)
1. L-Aspartate => 4-Phospho-L-aspartate. Reaction R00480 (CNBG_2695), as in step 1 of module M00018.
2. 4-Phospho-L-aspartate => L-Aspartate 4-semialdehyde. Reaction R02291 (CNBG_0315), as in step 2 of module M00018.
3. L-Aspartate 4-semialdehyde => L-Homoserine. Reaction R01773 (CNBG_5616), as in step 3 of module M00018. Alternatively: Reaction R01775 (CNBG_5616), as in step 3 of module M00018.
4. L-Homoserine => O-Succinyl-L-homoserine. Succinyl-CoA + L-Homoserine <=> CoA + O-Succinyl-L-homoserine (R01777, EC 2.3.1.46). Catalysed by homoserine O-acetyltransferase/O-succinyltransferase: CNBG_4568.
5. O-Succinyl-L-homoserine => L-Cystathionine. O-Succinyl-L-homoserine + L-Cysteine <=> L-Cystathionine + Succinate (R03260, EC 2.5.1.48). Catalysed by cystathionine gamma-synthase: CNBG_3833.
6. From the product of step 3: L-Homoserine => O-Phospho-L-homoserine. Reaction R01771 (CNBG_2887), as in step 4 of module M00018.
7. O-Phospho-L-homoserine => L-Cystathionine. Reaction R13363. No gene is listed for this step.
8. L-Cystathionine => L-Homocysteine. Reaction R01286. No gene is listed for this step.
9. L-Homocysteine => L-Methionine. 5-Methyltetrahydropteroyltri-L-glutamate + L-Homocysteine <=> Tetrahydropteroyltri-L-glutamate + L-Methionine (R04405, EC 2.1.1.14). Catalysed by 5-methyltetrahydropteroyltriglutamate--homocysteine methyltransferase: CNBG_9323.

Serine biosynthesis, glycerate-3P => serine (module M00020, partly present)
1. 3-Phospho-D-glycerate <=> 3-Phosphonooxypyruvate. 3-Phospho-D-glycerate + NAD+ <=> 3-Phosphonooxypyruvate + NADH + H+ (R01513, EC 1.1.1.95). Catalysed by D-3-phosphoglycerate dehydrogenase / 2-oxoglutarate reductase: CNBG_1157.
2. 3-Phosphonooxypyruvate <=> O-Phospho-L-serine. O-Phospho-L-serine + 2-Oxoglutarate <=> 3-Phosphonooxypyruvate + L-Glutamate (R04173, EC 2.6.1.52). Catalysed by phosphoserine aminotransferase: CNBG_4453.
3. O-Phospho-L-serine => L-Serine. Reaction R00582. No gene is listed for this step.

Formaldehyde assimilation, ribulose monophosphate pathway (module M00345, partly present)
1. D-Ribulose 5-phosphate + Formaldehyde <=> D-arabino-Hex-3-ulose 6-phosphate. Reaction R05338. No gene is listed for this step.
2. D-arabino-Hex-3-ulose 6-phosphate <=> D-Fructose 6-phosphate. Reaction R05339. No gene is listed for this step.
3. D-Fructose 6-phosphate <=> D-Fructose 1,6-bisphosphate. ATP + D-Fructose 6-phosphate <=> ADP + D-Fructose 1,6-bisphosphate (R00756, EC 2.7.1.11). Catalysed by 6-phosphofructokinase 1: CNBG_0981.
4. D-Fructose 1,6-bisphosphate <=> D-Glyceraldehyde 3-phosphate. D-Fructose 1,6-bisphosphate <=> Glycerone phosphate + D-Glyceraldehyde 3-phosphate (R01068, EC 4.1.2.13). Catalysed by fructose-bisphosphate aldolase, class II: CNBG_3221, CNBG_6200.

Further reactions
* L-Aspartate 4-semialdehyde => (2S,4S)-4-Hydroxy-2,3,4,5-tetrahydrodipicolinate. L-Aspartate 4-semialdehyde + Pyruvate <=> (2S,4S)-4-Hydroxy-2,3,4,5-tetrahydrodipicolinate + H2O (R10147, EC 4.3.3.7). Catalysed by 4-hydroxy-tetrahydrodipicolinate synthase: CNBG_5668.
* L-Threonine => 2-Oxobutanoate. L-Threonine <=> 2-Oxobutanoate + Ammonia (R00996, EC 4.3.1.19). Catalysed by threonine dehydratase: CNBG_3135; L-serine/L-threonine ammonia-lyase: CNBG_4019, CNBG_9424.
* L-Methionine => S-Adenosyl-L-methionine. Orthophosphate + Diphosphate + S-Adenosyl-L-methionine <=> ATP + L-Methionine + H2O (R00177, EC 2.5.1.6). Catalysed by S-adenosylmethionine synthetase: CNBG_0128, CNBG_1488.
* L-Arginine => L-Ornithine + Urea. L-Arginine + H2O <=> L-Ornithine + Urea (R00551, EC 3.5.3.1). Catalysed by arginase: CNBG_2074.
* D-erythro-3-Methylmalate => 2-Oxobutanoate. 2-Oxobutanoate + CO2 + NADH + H+ <=> D-erythro-3-Methylmalate + NAD+ (R00994, EC 1.1.1.85). Catalysed by 3-isopropylmalate dehydrogenase: CNBG_1460.
* Phenylpyruvate => L-Phenylalanine. L-Phenylalanine + 2-Oxoglutarate <=> Phenylpyruvate + L-Glutamate (R00694, EC 2.6.1.1, 2.6.1.5, 2.6.1.57, 2.6.1.9). Catalysed by histidinol-phosphate aminotransferase: CNBG_1530; aromatic amino acid aminotransferase I / 2-aminoadipate transaminase: CNBG_1526; aspartate aminotransferase, mitochondrial: CNBG_4763, CNBG_4801.
* O-Acetyl-L-serine + Hydrogen sulfide => L-Cysteine. O-Acetyl-L-serine + Hydrogen sulfide <=> L-Cysteine + Acetate (R00897, EC 2.5.1.47). Catalysed by cysteine synthase: CNBG_4262, CNBG_4654.
* D-Ribose 5-phosphate => 5-Phospho-alpha-D-ribose 1-diphosphate. ATP + D-Ribose 5-phosphate <=> AMP + 5-Phospho-alpha-D-ribose 1-diphosphate (R01049, EC 2.7.6.1). Catalysed by ribose-phosphate pyrophosphokinase: CNBG_2266, CNBG_2515.
* Pyruvate => Oxaloacetate. ATP + Pyruvate + HCO3- <=> ADP + Orthophosphate + Oxaloacetate (R00344, EC 6.4.1.1). Catalysed by pyruvate carboxylase: CNBG_1640.
* 3-Methyl-2-oxobutanoic acid => alpha-Isopropylmalate. alpha-Isopropylmalate + CoA <=> Acetyl-CoA + 3-Methyl-2-oxobutanoic acid + H2O (R01213, EC 2.3.3.13). Catalysed by 2-isopropylmalate synthase: CNBG_4376.
* alpha-Isopropylmalate => (2R,3S)-3-Isopropylmalate. (2R,3S)-3-Isopropylmalate <=> alpha-Isopropylmalate (R10170, EC 4.2.1.33). Catalysed by 3-isopropylmalate dehydratase: CNBG_0330.
* (2R,3S)-3-Isopropylmalate => 4-Methyl-2-oxopentanoate. (2R,3S)-3-Isopropylmalate + NAD+ <=> 4-Methyl-2-oxopentanoate + CO2 + NADH + H+ (R10052, EC 1.1.1.85). Catalysed by 3-isopropylmalate dehydrogenase: CNBG_1460.
* L-Aspartate <=> Oxaloacetate. L-Aspartate + 2-Oxoglutarate <=> Oxaloacetate + L-Glutamate (R00355, EC 2.6.1.1). Catalysed by aspartate aminotransferase, mitochondrial: CNBG_4763, CNBG_4801.
* L-Aspartate => L-Asparagine. ATP + L-Aspartate + L-Glutamine + H2O <=> AMP + Diphosphate + L-Asparagine + L-Glutamate (R00578, EC 6.3.5.4). Catalysed by asparagine synthase (glutamine-hydrolysing): CNBG_4429.
* L-Glutamate => L-Glutamine. ATP + L-Glutamate + Ammonia <=> ADP + Orthophosphate + L-Glutamine (R00253, EC 6.3.1.2). Catalysed by glutamine synthetase: CNBG_1220, CNBG_1454.
* L-Threonine <=> Glycine. L-Threonine <=> Glycine + Acetaldehyde (R00751, EC 4.1.2.48). Catalysed by threonine aldolase: CNBG_3501.
* Glycine <=> L-Serine. 5,10-Methylenetetrahydrofolate + Glycine + H2O <=> Tetrahydrofolate + L-Serine (R00945, EC 2.1.2.1). Catalysed by glycine hydroxymethyltransferase: CNBG_1047.
* L-Serine => Pyruvate. L-Serine <=> Pyruvate + Ammonia (R00220, EC 4.3.1.17, 4.3.1.19). Catalysed by threonine dehydratase: CNBG_3135; L-serine/L-threonine ammonia-lyase: CNBG_4019, CNBG_9424.
* L-2-Aminoadipate => L-2-Aminoadipate 6-semialdehyde. L-2-Aminoadipate 6-semialdehyde + NADP+ + AMP + Diphosphate <=> L-2-Aminoadipate + NADPH + H+ + ATP (R11679, EC 1.2.1.95). Catalysed by L-2-aminoadipate reductase: CNBG_2041.
* 2-Oxoglutarate <=> L-Glutamate. L-Alanine + 2-Oxoglutarate <=> Pyruvate + L-Glutamate (R00258, EC 2.6.1.2). Catalysed by alanine transaminase: CNBG_2172.
* (S)-1-Pyrroline-5-carboxylate => L-Proline. L-Proline + NAD+ <=> (S)-1-Pyrroline-5-carboxylate + NADH + H+ (R01248, EC 1.5.1.2). Catalysed by pyrroline-5-carboxylate reductase: CNBG_1648.
* O-Phospho-L-serine => L-Cysteine. O-Phospho-L-serine + Hydrogen sulfide <=> L-Cysteine + Orthophosphate (R07274, EC 2.5.1.47). Catalysed by cysteine synthase: CNBG_4262, CNBG_4654.
* L-Histidinol => L-Histidine. L-Histidinol + 2 NAD+ + H2O <=> L-Histidine + 2 NADH + 2 H+ (R01158, EC 1.1.1.23). Catalysed by phosphoribosyl-ATP pyrophosphohydrolase / phosphoribosyl-AMP cyclohydrolase / histidinol dehydrogenase: CNBG_5897.
* L-Leucine <=> 4-Methyl-2-oxopentanoate. L-Leucine + 2-Oxoglutarate <=> 4-Methyl-2-oxopentanoate + L-Glutamate (R01090, EC 2.6.1.42). Catalysed by branched-chain amino acid aminotransferase: CNBG_5086, CNBG_6142.

Other genes on the map
* CNBG_5689: glutamate synthase (NADPH/NADH) [K00264; EC 1.4.1.14]

Modules complete in this genome
* Valine/isoleucine biosynthesis, pyruvate => valine / 2-oxobutanoate => isoleucine (M00019)
* Shikimate pathway, phosphoenolpyruvate + erythrose-4P => chorismate (M00022)
* Tryptophan biosynthesis, chorismate => tryptophan (M00023)
* Tyrosine biosynthesis, chorismate => HPP => tyrosine (M00025)
* Histidine biosynthesis, PRPP => histidine (M00026)
* Ornithine biosynthesis, glutamate => ornithine (M00028)
* Lysine biosynthesis, AAA pathway, 2-oxoglutarate => 2-aminoadipate => lysine (M00030)
* Cysteine biosynthesis, homocysteine + serine => cysteine (M00338)
* Citrate cycle, first carbon oxidation, oxaloacetate => 2-oxoglutarate (M00010)
* Glycolysis, core module involving three-carbon compounds (M00002)
* PRPP biosynthesis, ribose-5P => PRPP (M00005)
* Lysine biosynthesis, 2-oxoglutarate => 2-oxoadipate (M00433)
* Pentose phosphate pathway, non-oxidative phase, fructose-6P => ribose-5P (M00007)
* Proline biosynthesis, glutamate => proline (M00015)
* Threonine biosynthesis, aspartate => homoserine => threonine (M00018)
* Isoleucine biosynthesis, threonine => 2-oxobutanoate => isoleucine (M00570)
* Leucine biosynthesis, 2-oxoisovalerate => 2-oxoisocaproate (M00432)
* Arginine biosynthesis, ornithine => arginine (M00844)
